# Cardiolipin Biosynthesis CL(8:0/14:0/18:2(9Z,11Z)/18:2(9Z,11Z)) (SMP0230245)

Organism: Homo sapiens
Category: Metabolite Pathway / Metabolic

## Summary
Cardiolipin (CL) is an important component of the inner mitochondrial membrane where it constitutes about 20% of the total lipid composition. It is essential for the optimal function of numerous enzymes that are involved in mitochondrial energy metabolism (Wikipedia). Cardiolipin biosynthesis occurs mainly in the mitochondria, but there also exists an alternative synthesis route for CDP-diacylglycerol that takes place in the endoplasmic reticulum. This second route may supplement this pathway. All membrane-localized enzymes are coloured dark green in the image. First, dihydroxyacetone phosphate (or glycerone phosphate) from glycolysis is used by the cytosolic enzyme glycerol-3-phosphate dehydrogenase [NAD(+)] to synthesize sn-glycerol 3-phosphate. Second, the mitochondrial outer membrane enzyme glycerol-3-phosphate acyltransferase esterifies an acyl-group to the sn-1 position of sn-glycerol 3-phosphate to form 1-acyl-sn-glycerol 3-phosphate (lysophosphatidic acid or LPA). Third, the enzyme 1-acyl-sn-glycerol-3-phosphate acyltransferase converts LPA into phosphatidic acid (PA or 1,2-diacyl-sn-glycerol 3-phosphate) by esterifying an acyl-group to the sn-2 position of the glycerol backbone. PA is then transferred to the inner mitochondrial membrane to continue cardiolipin synthesis. Fourth, magnesium-dependent phosphatidate cytidylyltransferase catalyzes the conversion of PA into CDP-diacylglycerol. Fifth, CDP-diacylglycerol--glycerol-3-phosphate 3-phosphatidyltransferase synthesizes phosphatidylglycerophosphate (PGP). Sixth, phosphatidylglycerophosphatase and protein-tyrosine phosphatase dephosphorylates PGP to form phosphatidylglycerol (PG). Last, cardiolipin synthase catalyzes the synthesis of cardiolipin by transferring a phosphatidyl group from a second CDP-diacylglycerol to PG. It requires a divalent metal cation cofactor.

## Proteins
Glycerol-3-phosphate dehydrogenase [NAD(+)], cytoplasmic (GPD1, P21695); 1-Acyl-sn-glycerol-3-phosphate acyltransferase epsilon (AGPAT5, Q9NUQ2); Phosphatidate cytidylyltransferase 2 (CDS2, O95674); CDP-diacylglycerol--glycerol-3-phosphate 3-phosphatidyltransferase, mitochondrial (PGS1, Q32NB8); Phosphatidylglycerophosphatase and protein-tyrosine phosphatase 1 (PTPMT1, Q8WUK0); Cardiolipin synthase (CRLS1, Q9UJA2); Glycerol-3-phosphate acyltransferase

## Genes in the diagram
GPAM

## Metabolites
CDP-DG(18:2(9Z,11Z)/18:2(9Z,11Z)); Coenzyme A; Cytidine monophosphate; Cytidine triphosphate; Dihydroxyacetone phosphate; Glycerol 3-phosphate; Hydrogen Ion; LysoPA(8:0/0:0); NAD; NADH; Octanoyl-CoA; PA(8:0/14:0); PG(16:0/16:0); Phosphate; Pyrophosphate; Tetradecanoyl-CoA ; Water

## Reactions among these elements
1. Dihydroxyacetone phosphate + NADH => Glycerol 3-phosphate + NAD; catalysed by Glycerol-3-phosphate dehydrogenase [NAD(+)], cytoplasmic (GPD1)
2. Octanoyl-CoA + Glycerol 3-phosphate => Coenzyme A + LysoPA(8:0/0:0); catalysed by Glycerol-3-phosphate acyltransferase (GPAM)
3. LysoPA(8:0/0:0) + Tetradecanoyl-CoA  => Coenzyme A + PA(8:0/14:0); catalysed by 1-Acyl-sn-glycerol-3-phosphate acyltransferase epsilon

## References
PMID 16678169, PMID 21173190, PMID 22409430, PMID 16460752, PMID 24549054, PMID 7772607, PMID 14702039, PMID 17974005